Reactions with no subsystem in an organism or community that the file does not name
Subsystem of bin_151 (msysbio/microbetag), a genome-scale metabolic model of an organism or community that the file does not name. It holds 216 reactions and 9 genes.

reaction | equation | compartment | EC | gene rule | PMID
ADSELR: Phosphoadenylyl selenate reductase  thioredoxin | 3'-Phosphoadenylylselenate + Reduced thioredoxin -> 2 H+ + Adenosine 3',5'-bisphosphate + Selenite + Oxidized thioredoxin | cytosol | - | c_000000099257_2113_2433__ | -
ALCDpp: Alcohol dehydrogenase  forward rxn  ethanol   acetaldehyde | Ethanol + Pyrroloquinoline-quinone -> Acetaldehyde + Reduced pyrroloquinoline-quinone | periplasm | - | - | -
ANSN: Anthranilate synthase (NH3) | Chorismate + Ammonia -> Anthranilate + H2O + Pyruvate | cytosol | - | - | -
ASNN_1: L-asparaginase | L-Asparagine + H2O -> L-Aspartate + H+ + Ammonia | cytosol | - | c_000000022726_9496_10542__ | -
Growth: Biomass reaction | 0.000223 10-Formyltetrahydrofolate + 0.513689 L-Alanine + 0.000223 S-Adenosyl-L-methionine + 0.295792 L-Arginine + 0.241055 L-Asparagine + 0.241055 L-Aspartate + 54.1248 ATP + 0.005205 Calcium + 0.005205 Chloride + 0.000576 CoA + 0.0001 Co2+ + 0.133508 CTP + 0.000709 Copper + 0.09158 L-Cysteine + 0.026166 DATP + 0.027017 DCTP + 0.027017 DGTP + 0.026166 DTTP + 0.000223 FAD + 0.006715 Fe2+ + 0.007808 Iron (Fe3+) + 0.26316 L-Glutamine + 0.26316 L-Glutamate + 0.612638 Glycine + 0.215096 GTP + 48.6015 H2O + 0.094738 L-Histidine + 0.290529 L-Isoleucine + 0.195193 Potassium + 0.450531 L-Leucine + 0.343161 L-Lysine + 0.153686 L-Methionine + 0.008675 Magnesium + 0.000223 5,10-Methylenetetrahydrofolate + 0.000691 Manganese + 0.0001 Menaquinol 8 + 0.001831 NAD+ + 0.000447 NADP+ + 0.185265 L-Phenylalanine + 0.221055 L-Proline + 0.000223 Pyridoxal 5'-phosphate + 0.000223 Riboflavin C17H20N4O6 + 0.215792 L-Serine + 0.004338 Sulfate + 0.000223 5,6,7,8-Tetrahydrofolate + 0.000223 Thiamine diphosphate + 0.253687 L-Threonine + 0.056843 L-Tryptophan + 0.137896 L-Tyrosine + 0.1 Undecaprenyl-diphospho-N-acetylmuramoyl-(N-acetylglucosamine)-L-ala-D-glu-meso-2,6-diaminopimeloyl-D-ala-D-ala + 0.144104 UTP + 0.423162 L-Valine + 0.000341 Zinc -> 53.95 ADP + 53.95 H+ + 53.9457 Phosphate + 0.773903 Diphosphate | cytosol | - | - | -
CTPS1_2: CTP synthase (NH3) | ATP + Ammonia + UTP -> ADP + CTP + H+ + Phosphate | cytosol | - | c_000000099257_4908_6509__ | -
DHNAOT_1: 1 4 dihydroxy 2 naphthoate octaprenyltransferase | 1,4-Dihydroxy-2-naphthoate + NAD+ + All-trans-Octaprenyl diphosphate -> 2-Demethylmenaquinone 8 + CO2 + NADH + Diphosphate | cytosol | - | c_000000067925_8201_9154__ | -
GLNS_1: Glutamine synthetase | ATP + L-Glutamate + Ammonia -> ADP + L-Glutamine + Phosphate | cytosol | - | c_000000354369_77_1507__ | -
GLUDy_1: Glutamate dehydrogenase (NADP) | L-Glutamate + H2O + NADP+ <-> 2-Oxoglutarate + 2 H+ + NADPH + Ammonia | cytosol | - | c_000000237861_1196_2434__ | -
GOR1: Glycine oxidoreductase (NADH) | Glyoxylate + 2 H+ + NADH + Ammonia -> Glycine + H2O + NAD+ | cytosol | - | - | -
NADHPO: NADH peroxidase | Hydrogen peroxide + H+ + NADH -> 2 H2O + NAD+ | cytosol | 1.11.1.1 | c_000000841109_1_757__ | -
NOX: NADH oxidase | H+ + NADH + O2 -> Hydrogen peroxide + NAD+ | cytosol | 1.6.3.1, 1.6.3.3 | c_000000053890_95_1792__ or c_000000260071_1_781__ | -
EX_23camp_e: 2',3'-Cyclic AMP exchange | 2',3'-Cyclic AMP <-> | extracellular space | - | - | -
EX_23ccmp_e: 2',3'-Cyclic CMP exchange | 2',3'-Cyclic CMP <-> | extracellular space | - | - | -
EX_23cgmp_e: 2',3'-Cyclic GMP exchange | 2',3'-Cyclic GMP <-> | extracellular space | - | - | -
EX_23cump_e: 2',3'-Cyclic UMP exchange | 2',3'-Cyclic UMP <-> | extracellular space | - | - | -
EX_26dap__M_e: Meso-2,6-Diaminoheptanedioate exchange | Meso-2,6-Diaminoheptanedioate <-> | extracellular space | - | - | -
EX_2m35mdntha_e: N  2 methyl 3 5 dinitrophenyl  4 methyl 3 5 dinitroaniline exchange | N 2 methyl 3 5 dinitrophenyl 4 methyl 3 5 dinitroaniline <-> | extracellular space | - | - | -
EX_35dnta_e: N N bis 3 5 dinitrotolyl  amine exchange | N N bis 3 5 dinitrotolyl amine <-> | extracellular space | - | - | -
EX_3amp_e: 3'-AMP exchange | 3 AMP <-> | extracellular space | - | - | -
EX_3cmp_e: 3'-cmp exchange | 3 CMP <-> | extracellular space | - | - | -
EX_3ump_e: 3'-UMP exchange | 3 UMP <-> | extracellular space | - | - | -
EX_4abz_e: 4 Aminobenzoate exchange | 4-Aminobenzoate <-> | extracellular space | - | - | -
EX_4hphac_e: 4 hydroxyphenylacetate exchange | 4-Hydroxyphenylacetate <-> | extracellular space | - | - | -
EX_5drib_e | 5'-deoxyribose <-> | extracellular space | - | - | -
EX_5mcsn_e: 5 Methylcytosine exchange | 5-Methylcytosine <-> | extracellular space | - | - | -
EX_5mdru1p_e | 5-Methylthio-5-deoxy-D-ribulose 1-phosphate <-> | extracellular space | - | - | -
EX_5mtr_e: 5-Methylthio-D-ribose exchange | 5-Methylthio-D-ribose <-> | extracellular space | - | - | -
EX_LalaLglu_e: L-alanine-L-glutamate exchange | L-alanine-L-glutamate <-> | extracellular space | - | - | -
EX_Lcyst_e: L-Cysteate exchange | L-Cysteate <-> | extracellular space | - | - | -
EX_abg4_e | 4-aminobenzoate-glutamate <-> | extracellular space | - | - | -
EX_ac_e: Acetate exchange | Acetate <-> | extracellular space | - | - | -
EX_acac_e: Acetoacetate exchange | Acetoacetate <-> | extracellular space | - | - | -
EX_acald_e: Acetaldehyde exchange | Acetaldehyde <-> | extracellular space | - | - | -
EX_acgam_e: N-Acetyl-D-glucosamine exchange | N-Acetyl-D-glucosamine <-> | extracellular space | - | - | -
EX_acmana_e: N-Acetyl-D-mannosamine exchange | N-Acetyl-D-mannosamine <-> | extracellular space | - | - | -
EX_acon_C_e: Cisaconitate exchange | Cis-Aconitate <-> | extracellular space | - | - | -
EX_actn__R_e: EX actn R LPAREN e RPAREN | R Acetoin <-> | extracellular space | - | - | -
EX_ade_e: Adenine exchange | Adenine <-> | extracellular space | - | - | -
EX_adn_e: Adenosine exchange | Adenosine <-> | extracellular space | - | - | -
EX_ala_L_asp__L_e: Ala L asp L exchange | Ala L asp L <-> | extracellular space | - | - | -
EX_ala_L_glu__L_e: Ala L glu L exchange | Ala L glu L <-> | extracellular space | - | - | -
EX_ala_L_thr__L_e | Ala-L-Thr-L <-> | extracellular space | - | - | -
EX_ala__D_e: D-Alanine exchange | D-Alanine <-> | extracellular space | - | - | -
EX_ala__L_e: L-Alanine exchange | L-Alanine <-> | extracellular space | - | - | -
EX_ala_gln_e: Ala-gln exchange | Ala-Gln <-> | extracellular space | - | - | -
EX_ala_his_e: Ala-His exchange | Ala-His <-> | extracellular space | - | - | -
EX_ala_leu_e: Ala-leu exchange | Ala-Leu <-> | extracellular space | - | - | -
EX_alaala_e: D-Alanyl-D-alanine exchange | D-Alanyl-D-alanine <-> | extracellular space | - | - | -
EX_alagly_e: L-alanylglycine exchange | L-alanylglycine <-> | extracellular space | - | - | -
EX_anhgm_e: N-Acetyl-D-glucosamine(anhydrous)N-Acetylmuramic acid exchange | N-Acetyl-D-glucosamine(anhydrous)N-Acetylmuramic acid <-> | extracellular space | - | - | -
EX_arg__L_e: L-Arginine exchange | L-Arginine <-> | extracellular space | - | - | -
EX_asn__L_e: L-Asparagine exchange | L-Asparagine <-> | extracellular space | - | - | -
EX_asp__L_e: L-Aspartate exchange | L-Aspartate <-> | extracellular space | - | - | -
EX_balaala_e: Beta alanyl L alanine exchange | Beta alanylL alanine <-> | extracellular space | - | - | -
EX_balabala_e: Beta alanyl beta alanine exchange | Beta alanyl beta alanine <-> | extracellular space | - | - | -
EX_balagly_e: Beta alanyl L glycine exchange | Beta alanylL glycine <-> | extracellular space | - | - | -
EX_balaleu_e: Beta alanyl L leucine exchange | Beta alanylL leucine <-> | extracellular space | - | - | -
EX_balamd_e: Beta Alaninamide exchange | Beta Alaninamide <-> | extracellular space | - | - | -
EX_btn_e: Biotin exchange | Biotin <-> | extracellular space | - | - | -
EX_but_e: Butyrate (n-C4:0) exchange | Butyrate (n-C4:0) <-> | extracellular space | - | - | -
EX_ca2_e: Calcium exchange | Calcium <-> | extracellular space | 3.6.3.8 | - | -
EX_carn_e: Exchange reaction for carnosine | L-Carnosine <-> | extracellular space | - | - | -
EX_cell4_e: Cellulose (n=4 repeating units) exchange | Cellulose (n=4 repeating units) <-> | extracellular space | - | - | -
EX_cell6_e: Cellulose (n=6 repeating units) exchange | Cellulose (n=6 repeating units) <-> | extracellular space | - | - | -
EX_cellb_e: Cellobiose exchange | Cellobiose <-> | extracellular space | - | - | -
EX_cgly_e: Cys-Gly exchange | Cys Gly <-> | extracellular space | - | - | -
EX_ch4s_e: EX ch4s LPAREN e RPAREN | Methanethiol <-> | extracellular space | - | - | -
EX_chol_e: Choline exchange | Choline <-> | extracellular space | - | - | -
EX_chols_e: EX chols LPAREN e RPAREN | Choline sulfate <-> | extracellular space | - | - | -
EX_chor_e: Chorismate exchange | Chorismate <-> | extracellular space | - | - | -
EX_cit_e: Citrate exchange | Citrate <-> | extracellular space | - | - | -
EX_cl_e: Chloride exchange | Chloride <-> | extracellular space | - | - | -
EX_co2_e: CO2 exchange | CO2 <-> | extracellular space | - | - | -
EX_coa_e: EX coa LPAREN e RPAREN | CoA <-> | extracellular space | - | - | -
EX_cobalt2_e: Co2+ exchange | Co2+ <-> | extracellular space | - | - | -
EX_crn_e: L-Carnitine exchange | L-Carnitine <-> | extracellular space | - | - | -
EX_cu2_e: Cu2+ exchange | Copper <-> | extracellular space | - | - | -
EX_cys__L_e: L-Cysteine exchange | L-Cysteine <-> | extracellular space | - | - | -
EX_cyst__L_e: L Cystine exchange | L-Cystathionine <-> | extracellular space | - | - | -
EX_cytd_e: Cytidine exchange | Cytidine <-> | extracellular space | - | - | -
EX_d23hb_e | 2,3-dihydroxybenzoate <-> | extracellular space | - | - | -
EX_dextrin_e: Dextrin exchange | Dextrin <-> | extracellular space | - | - | -
EX_diact_e: Diacetyl exchange | Diacetyl <-> | extracellular space | - | - | -
EX_drib_e: Deoxy D Ribose exchange | Deoxyribose <-> | extracellular space | - | - | -
EX_etoh_e: Ethanol exchange | Ethanol <-> | extracellular space | - | - | -
EX_fe2_e: Fe2+ exchange | Fe2+ <-> | extracellular space | - | - | -
EX_fe3_e: Fe3+ exchange | Iron (Fe3+) <-> | extracellular space | - | - | -
EX_fe3dcit_e: Fe(III)dicitrate exchange | Fe(III)dicitrate <-> | extracellular space | - | - | -
EX_fe3pyovd_kt_e: Ferrypyoverdine  P putida KT2440 specific  exchange | Ferrypyoverdine P putida KT2440 specific <-> | extracellular space | - | - | -
EX_fol_e: EX fol LPAREN e RPAREN | Folate <-> | extracellular space | - | - | -
EX_for_e: Formate exchange | Formate <-> | extracellular space | - | - | -
EX_fuc_e | L-fuculose <-> | extracellular space | - | - | -
EX_fum_e: Fumarate exchange | Fumarate <-> | extracellular space | - | - | -
EX_g3pe_e: Sn-Glycero-3-phosphoethanolamine exchange | Sn-Glycero-3-phosphoethanolamine <-> | extracellular space | - | - | -
EX_gal_e: D-Galactose exchange | D-Galactose <-> | extracellular space | - | - | -
EX_gcald_e: Glycolaldehyde exchange | Glycolaldehyde <-> | extracellular space | - | - | -
EX_glc__D_e: D-Glucose exchange | D-Glucose <-> | extracellular space | - | - | -
EX_glcur_e: D-Glucuronate exchange | D-Glucuronate <-> | extracellular space | - | - | -
EX_gln__L_e: L-Glutamine exchange | L-Glutamine <-> | extracellular space | - | - | -
EX_glu__L_e: L-Glutamate exchange | L-Glutamate <-> | extracellular space | - | - | -
EX_gly_asn__L_e: Gly asn L exchange | Gly asn L <-> | extracellular space | - | - | -
EX_gly_asp__L_e: Gly asp L exchange | Gly asp L <-> | extracellular space | - | - | -
EX_gly_cys_e: Gly-cys exchange | Gly-Cys <-> | extracellular space | - | - | -
EX_gly_e: Glycine exchange | Glycine <-> | extracellular space | - | - | -
EX_gly_gln_e | Gly-Gln <-> | extracellular space | - | - | -
EX_gly_glu__L_e: Gly glu L exchange | Gly glu L <-> | extracellular space | - | - | -
EX_gly_leu_e | Gly-Leu <-> | extracellular space | - | - | -
EX_gly_met_e: Gly-met exchange | Gly-Met <-> | extracellular space | - | - | -
EX_gly_phe_e: Gly-Phe exchange | Gly-Phe <-> | extracellular space | - | - | -
EX_gly_pro__L_e: Gly pro L exchange | Gly pro L C7H12N2O3 <-> | extracellular space | - | - | -
EX_gly_tyr_e: Gly-tyr exchange | Gly-Tyr <-> | extracellular space | - | - | -
EX_glyb_e: Glycine betaine exchange | Glycine betaine <-> | extracellular space | - | - | -
EX_glyc3p_e: Glycerol 3-phosphate exchange | Glycerol 3-phosphate <-> | extracellular space | - | - | -
EX_glyclt_e: Glycolate exchange | Glycolate <-> | extracellular space | - | - | -
EX_glyglygln_e | Glycine-glycine-glutamine tripeptide <-> | extracellular space | - | - | -
EX_gmp_e: GMP exchange | GMP <-> | extracellular space | - | - | -
EX_gsn_e: Guanosine exchange | Guanosine <-> | extracellular space | - | - | -
EX_gthrd_e: Reduced glutathione exchange | Reduced glutathione <-> | extracellular space | - | - | -
EX_gua_e: Guanine exchange | Guanine <-> | extracellular space | - | - | -
EX_h2_e: H2 exchange | Hydrogen <-> | extracellular space | - | - | -
EX_h2o_e: H2O exchange | H2O <-> | extracellular space | - | - | -
EX_h2s_e: Hydrogen sulfide exchange | Hydrogen sulfide <-> | extracellular space | - | - | -
EX_h_e: H+ exchange | H+ <-> | extracellular space | - | - | -
EX_ham_e | Hydroxylamine <-> | extracellular space | - | - | -
EX_hco3_e: EX hco3 LPAREN e RPAREN | Bicarbonate <-> | extracellular space | - | - | -
EX_his__L_e: L-Histidine exchange | L-Histidine <-> | extracellular space | - | - | -
EX_hom__L_e: L-Homoserine exchange | L-Homoserine <-> | extracellular space | - | - | -
EX_hxa_e: Hexanoate (n-C6:0) exchange | Hexanoate (n-C6:0) <-> | extracellular space | - | - | -
EX_hxan_e: Hypoxanthine exchange | Hypoxanthine <-> | extracellular space | - | - | -
EX_icit_e: Isocitrate exchange | Isocitrate <-> | extracellular space | - | - | -
EX_ile__L_e: L-Isoleucine exchange | L-Isoleucine <-> | extracellular space | - | - | -
EX_inost_e: Myo-Inositol exchange | Myo-Inositol <-> | extracellular space | - | - | -
EX_isobuta_e | Isobutyric acid <-> | extracellular space | - | - | -
EX_istfrnA_e | Iron bound extracellular staphyloferrin A <-> | extracellular space | - | - | -
EX_istfrnB_e | Iron bound extracellular staphyloferrin B <-> | extracellular space | - | - | -
EX_k_e: K+ exchange | Potassium <-> | extracellular space | - | - | -
EX_lac__D_e: D-lactate exchange | D-Lactate <-> | extracellular space | - | - | -
EX_lac__L_e: L-Lactate exchange | L-Lactate <-> | extracellular space | - | - | -
EX_leu__L_e: L-Leucine exchange | L-Leucine <-> | extracellular space | - | - | -
EX_lipoate_e: Lipoate exchange | Lipoate <-> | extracellular space | - | - | -
EX_lys__L_e: L-Lysine exchange | L-Lysine <-> | extracellular space | - | - | -
EX_lysglugly_e | Lysine-glutamine-glycine tripeptide <-> | extracellular space | - | - | -
EX_mal__L_e: L-Malate exchange | L-Malate <-> | extracellular space | - | - | -
EX_malt_e: Maltose exchange | Maltose <-> | extracellular space | - | - | -
EX_malthp_e: EX malthp LPAREN e RPAREN | Maltoheptaose <-> | extracellular space | - | - | -
EX_malthx_e: Maltohexaose exchange | Maltohexaose <-> | extracellular space | - | - | -
EX_malttr_e: Maltotriose exchange | Maltotriose <-> | extracellular space | - | - | -
EX_maltttr_e: Maltotetraose exchange | Maltotetraose <-> | extracellular space | - | - | -
EX_manb_e: Mannobiose (beta-1,4) exchange | Mannobiose (beta-1,4) <-> | extracellular space | - | - | -
EX_mantr_e: Mannotriose (beta-1,4) exchange | Mannotriose (beta-1,4) <-> | extracellular space | - | - | -
EX_manttr_e: Mannotetraose exchange | Mannotetraose <-> | extracellular space | - | - | -
EX_melib_e: Melibiose exchange | Melibiose <-> | extracellular space | - | - | -
EX_meoh_e: Methanol exchange | Methanol <-> | extracellular space | - | - | -
EX_met_L_ala__L_e: Met L ala L exchange | Met L ala L C8H16N2O3S <-> | extracellular space | - | - | -
EX_met__D_e: D-Methionine exchange | D-Methionine <-> | extracellular space | - | - | -
EX_met__L_e: L-Methionine exchange | L-Methionine <-> | extracellular space | - | - | -
EX_metox__R_e: L methionine R oxide exchange | L methionine R oxide <-> | extracellular space | - | - | -
EX_metox_e: L Methionine S oxide exchange | L Methionine S oxide <-> | extracellular space | - | - | -
EX_mg2_e: Mg exchange | Magnesium <-> | extracellular space | - | - | -
EX_mn2_e: Mn2+ exchange | Manganese <-> | extracellular space | - | - | -
EX_mobd_e: Molybdate exchange | Molybdate <-> | extracellular space | - | - | -
EX_mso3_e: Methanesulfonate exchange | Methanesulfonate <-> | extracellular space | - | - | -
EX_nh4_e: Ammonia exchange | Ammonium <-> | extracellular space | - | - | -
EX_nmn_e: NMN exchange | NMN <-> | extracellular space | - | - | -
EX_no3_e: Nitrate exchange | Nitrate <-> | extracellular space | - | - | -
EX_o2_e: O2 exchange | O2 <-> | extracellular space | - | - | -
EX_ocdcea_e: Octadecenoate (n-C18:1) exchange | Octadecenoate (n-C18:1) <-> | extracellular space | - | - | -
EX_orn_e: Ornithine exchange | Ornithine <-> | extracellular space | - | - | -
EX_phe__L_e: L-Phenylalanine exchange | L-Phenylalanine <-> | extracellular space | - | - | -
EX_pheme_e: Protoheme exchange | Protoheme <-> | extracellular space | - | - | -
EX_pi_e: Phosphate exchange | Phosphate <-> | extracellular space | - | - | -
EX_pnto__R_e: (R)-Pantothenate exchange | (R)-Pantothenate <-> | extracellular space | - | - | -
EX_ppa_e: Propionate exchange | Propionate (n-C3:0) <-> | extracellular space | - | - | -
EX_ppap_e: Propanoyl phosphate exchange | Propanoyl phosphate <-> | extracellular space | - | - | -
EX_ppi_e: Diphosphate exchange | Diphosphate <-> | extracellular space | - | - | -
EX_pro__L_e: L-Proline exchange | L-Proline <-> | extracellular space | - | - | -
EX_prohisglu_e | Proline-histidine-glutamine tripeptide <-> | extracellular space | - | - | -
EX_ptrc_e: Putrescine exchange | Putrescine <-> | extracellular space | - | - | -
EX_pyovd_kt_e: Pyoverdine  P putida specific  exchange | Pyoverdine P putida specific <-> | extracellular space | - | - | -
EX_quin_e: Quinate exchange | Quinate <-> | extracellular space | - | - | -
EX_raffin_e: Raffinose exchange | Raffinose <-> | extracellular space | - | - | -
EX_rib__D_e: D-Ribose exchange | D-Ribose <-> | extracellular space | - | - | -
EX_ribflv_e: Riboflavin exchange | Riboflavin C17H20N4O6 <-> | extracellular space | - | - | -
EX_rmn_e: L-Rhamnose exchange | L-Rhamnose <-> | extracellular space | - | - | -
EX_sel_e: Selenate exchange | Selenate <-> | extracellular space | - | - | -
EX_ser__D_e: D-Serine exchange | D-Serine <-> | extracellular space | - | - | -
EX_ser__L_e: L-Serine exchange | L-Serine <-> | extracellular space | - | - | -
EX_serglugly_e | Serine-glutamine-glycine tripeptide <-> | extracellular space | - | - | -
EX_slnt_e: Selenite exchange | Selenite <-> | extracellular space | - | - | -
EX_so4_e: Sulfate exchange | Sulfate <-> | extracellular space | - | - | -
EX_spmd_e: Spermidine exchange | Spermidine <-> | extracellular space | - | - | -
EX_stfrnA_e | Staphyloferrin A <-> | extracellular space | - | - | -
EX_stfrnB_e | Staphyloferrin B <-> | extracellular space | - | - | -
EX_succ_e: Succinate exchange | Succinate <-> | extracellular space | - | - | -
EX_sucr_e: Sucrose exchange | Sucrose <-> | extracellular space | - | - | -
EX_taur_e: Taurine exchange | Taurine <-> | extracellular space | - | - | -
EX_thm_e: Thiamin exchange | Thiamin <-> | extracellular space | - | - | -
EX_thr__L_e: L-Threonine exchange | L-Threonine <-> | extracellular space | - | - | -
EX_tmam_e | Trimethylamine <-> | extracellular space | - | - | -
EX_tnt_e: 2 4 6 Trinitrotoluene exchange | 2 4 6 Trinitrotoluene <-> | extracellular space | - | - | -
EX_tre_e: Trehalose exchange | Trehalose <-> | extracellular space | - | - | -
EX_trp__L_e: L-Tryptophan exchange | L-Tryptophan <-> | extracellular space | - | - | -
EX_tsul_e: Thiosulfate exchange | Thiosulfate <-> | extracellular space | - | - | -
EX_tton_e: Trithionate Exchange | Trithionate <-> | extracellular space | - | - | -
EX_tyr__L_e: L-Tyrosine exchange | L-Tyrosine <-> | extracellular space | - | - | -
EX_uaccg_e | UDP-N-acetyl-3-O-(1-carboxyvinyl)-D-glucosamine <-> | extracellular space | - | - | -
EX_udcpdp_e: Undecaprenyl diphosphate exchange | Undecaprenyl diphosphate <-> | extracellular space | - | - | -
EX_udcpp_e: Undecaprenyl phosphate exchange | Undecaprenyl phosphate <-> | extracellular space | - | - | -
EX_ura_e: Uracil exchange | Uracil <-> | extracellular space | - | - | -
EX_urea_e: Urea exchange | Urea <-> | extracellular space | - | - | -
EX_uri_e: Uridine exchange | Uridine <-> | extracellular space | - | - | -
EX_val__L_e: L-Valine exchange | L-Valine <-> | extracellular space | - | - | -
EX_xan_e: Xanthine exchange | Xanthine <-> | extracellular space | - | - | -
EX_xyl__D_e: D-Xylose exchange | D-Xylose <-> | extracellular space | - | - | -
EX_zn2_e: Zinc exchange | Zinc <-> | extracellular space | - | - | -

Genes: c_000000099257_2113_2433__, c_000000022726_9496_10542__, c_000000099257_4908_6509__, c_000000067925_8201_9154__, c_000000354369_77_1507__, c_000000237861_1196_2434__, c_000000841109_1_757__, c_000000053890_95_1792__, c_000000260071_1_781__